One subsystem of BiGGr 562_14013, a genome-scale metabolic model of Escherichia coli (genome 562.14013): 12 reactions and 20 genes.
The model file names no subsystems; reactions are grouped by the subsystem or pathway that their identifiers have in BiGG, VMH, KEGG or MetaCyc, so a group may be only a fragment of its pathway.

1. Sulfate adenyltransferase, EC 2.7.7.4
   ATP(4-) + GTP(4-) + H2O + sulfate => 5'-adenylyl sulfate(2-) + GDP(3-) + phosphate + diphosphate(3-)  (cytosol)
   Genes: OPABBGCH_00832 and OPABBGCH_00833

2. adenylyl-sulfate kinase, EC 2.7.1.25
   5'-adenylyl sulfate(2-) + ATP(4-) => ADP(3-) + hydron + 3'-phosphonato-5'-adenylyl sulfate(4-)  (cytosol)
   Genes: OPABBGCH_00834

3. sulfite reductase (NADPH2), EC 1.8.1.2
   5 hydron + 3 NADPH(4-) + sulfite => 3 H2O + hydrogen sulfide + 3 NADP(3-)  (cytosol)
   Genes: OPABBGCH_00818 and OPABBGCH_00819

4. cysteine synthase, EC 2.5.1.47, 2.5.1.65
   O-acetyl-L-serine + hydrogen sulfide => acetate + L-cysteine zwitterion + hydron  (cytosol)
   Genes: OPABBGCH_01186 or OPABBGCH_01192

5. Cysteine Desulfhydrase, EC 4.4.1.1, 4.4.1.28, 4.4.1.8
   L-cysteine zwitterion + H2O => hydrogen sulfide + ammonium + pyruvate  (cytosol)
   Genes: OPABBGCH_00539 or OPABBGCH_04556

6. cysteine transaminase irreversible, EC 2.6.1.1, 2.6.1.3
   2-oxoglutarate(2-) + L-cysteine zwitterion => L-glutamate(1-) + 3-mercaptopyruvate  (cytosol)
   Genes: OPABBGCH_02800

7. 3-mercaptopyruvate sulfurtransferase, EC 2.8.1.2
   hydrogen cyanide + 3-mercaptopyruvate => hydron + pyruvate + thiocyanate  (cytosol)
   Genes: OPABBGCH_01089

8. L-cysteine sulfinic acid desulfurase, EC 4.1.1.12, 4.4.1.1
   3-sulfinato-L-alaninate(2-) + 2 hydron => L-alanine + sulfur dioxide  (cytosol)
   Genes: OPABBGCH_00770 or OPABBGCH_01938

9. serine O-acetyltransferase, EC 2.3.1.30
   acetyl-CoA(4-) + L-serine <=> O-acetyl-L-serine + coenzyme A(4-)  (cytosol)
   Genes: OPABBGCH_04652

10. 3',5'-bisphosphate nucleotidase, EC 3.1.3.7, 3.1.3.97
   H2O + adenosine 3',5'-bismonophosphate(4-) => adenosine 5'-monophosphate(2-) + phosphate  (cytosol)
   Genes: OPABBGCH_03970

11. alanyl aminopeptidase (cys-gly), EC 3.4.11.1, 3.4.11.2, 3.4.11.23
   L-cysteinylglycine zwitterion + H2O => L-cysteine zwitterion + glycine  (cytosol)
   Genes: OPABBGCH_02795 or OPABBGCH_03927 or OPABBGCH_01087 or OPABBGCH_03541

12. D-cysteine desulfhydrase, EC 4.4.1.15
   D-cysteine zwitterion + H2O => hydrogen sulfide + ammonium + pyruvate  (cytosol)
   Genes: OPABBGCH_01703

Subsystem: Cysteine Metabolism